One subsystem of Gut microbiome atlas model msp_0603c, a genome-scale metabolic model of Selenomonas artemidis (metagenomic species pangenome msp_0603c): 43 reactions.
The model file names no subsystems; reactions are grouped by the subsystem or pathway that their identifiers have in BiGG, VMH, KEGG or MetaCyc, so a group may be only a fragment of its pathway.

1. 5-Aminolevulinate hydro-lyase(adding 5-aminolevulinate and, EC 4.2.1.24
   2 5-Aminolevulinate -> 2 H2O + H+ + Porphobilinogen  (cytosol)

2. Porphobilinogen ammonia-lyase (polymerizing), EC 2.5.1.61, 4.3.1.8
   H2O + 4 Porphobilinogen -> 4 NH3 + Hydroxymethylbilane  (cytosol)

3. Hydroxymethylbilane hydro-lyase(cyclizing), EC 4.2.1.75
   Hydroxymethylbilane <-> H2O + UroporphyrinogenIII  (cytosol)

4. S-Adenosyl-L-methionine:uroporphyrin-III C-methyltransferase, EC 2.1.1.107
   2 S-Adenosyl-L-methionine + UroporphyrinogenIII <-> 2 S-Adenosyl-homocysteine + 2 H+ + Precorrin 2  (cytosol)

5. S-Adenosyl-L-methionine:precorrin-4 C20-methyltransferase, EC 2.1.1.130
   S-Adenosyl-L-methionine + H+ + Precorrin 2 <-> S-Adenosyl-homocysteine + Precorrin 3A  (cytosol)

6. S-Adenosyl-L-methionine:1-precorrin-6Y C5,15-methyltransferase, EC 2.1.1.132
   2 S-Adenosyl-L-methionine + Precorrin 6B <-> CO2 + 2 S-Adenosyl-homocysteine + 2 H+ + Precorrin 8  (cytosol)

7. S-Adenosyl-L-methionine:precorrin-3B C17-methyltransferase, EC 2.1.1.131
   S-Adenosyl-L-methionine + Precorrin 3B <-> S-Adenosyl-homocysteine + 2 H+ + Precorrin 4  (cytosol)

8. S-adenosyl-L-methionine:precorrin-4 C11 methyltransferase, EC 2.1.1.133
   S-Adenosyl-L-methionine + Precorrin 4 <-> S-Adenosyl-homocysteine + H+ + Precorrin 5  (cytosol)

9. precorrin-3B C17-methyltransferase, EC 2.1.1.131
   S-Adenosyl-L-methionine + Cobalt-precorrin 3 <-> S-Adenosyl-homocysteine + H+ + Cobalt-precorrin 4  (cytosol)

10. cobalt-precorrin-4 methyltransferase, EC 2.1.1.133
   S-Adenosyl-L-methionine + Cobalt-precorrin 4 <-> S-Adenosyl-homocysteine + Cobalt-precorrin 5  (cytosol)

11. rxn07587, EC 2.1.1.195
   S-Adenosyl-homocysteine + H+ + Cobalt-precorrin 6 -> S-Adenosyl-L-methionine + Cobalt-precorrin 5B  (cytosol)

12. coproporphyrinogen-III:S-adenosyl-L-methionine, EC 1.3.99.22
   2 S-Adenosyl-L-methionine + CoproporphyrinogenIII <-> 2 CO2 + 2 L-Methionine + ProtoporphyrinogenIX + 2 5'-Deoxyadenosine  (cytosol)

13. S-adenosyl-L-methionine:cobalt-factor-II C20-methyltransferase, EC 2.1.1.151
   S-Adenosyl-L-methionine + Cobalt-precorrin 2 <-> S-Adenosyl-homocysteine + Cobalt-factor III  (cytosol)

14. rxn07588, EC 2.1.1.-, 2.1.1.132
   S-Adenosyl-homocysteine + H+ + Cobalt-precorrin 7 -> S-Adenosyl-L-methionine + Cobalt-precorrin 6B  (cytosol)

15. precorrin-6A reductase, EC 1.3.1.54
   NADPH + H+ + Cobalt-precorrin 6 <-> NADP + Cobalt-precorrin 6B  (cytosol)

16. rxn07589, EC 2.1.1.196
   CO2 + S-Adenosyl-homocysteine + Cobalt-precorrin 8 -> S-Adenosyl-L-methionine + Cobalt-precorrin 7  (cytosol)

17. rxn07586, EC 3.7.1.12
   H+ + Acetaldehyde + Cobalt-precorrin 5B -> H2O + Cobalt-precorrin 5  (cytosol)

18. Precorrin 8X 11,12-methylmutase, EC 5.4.1.2
   H+ + Precorrin 8 <-> Hydrogenobyrinate  (cytosol)

19. rxn06887, EC 6.3.5.9
   2 H2O + 2 ATP + 2 L-Glutamine + Hydrogenobyrinate <-> 2 ADP + 2 Phosphate + 2 L-Glutamate + 2 H+ + Hydrogenobyrinate diamide  (cytosol)

20. adenosylcobyric acid synthase (glutamine-hydrolysing), EC 6.3.5.10
   4 H2O + 4 ATP + 4 L-Glutamine + Adenosyl cobyrinate diamide <-> 4 ADP + 4 Phosphate + 4 L-Glutamate + 4 H+ + Adenosylcobyric acid  (cytosol)

21. L-Glutamate:tRNA(Glu) ligase (AMP-forming), EC 6.1.1.17, 6.1.1.24
   ATP + L-Glutamate + H+ + tRNA-Glu -> PPi + AMP + L-Glutamyl-tRNA-Glu  (cytosol)

22. L-glutamate-semialdehyde: NADP+, EC 1.2.1.70
   NADPH + H+ + L-Glutamyl-tRNA-Glu <-> NADP + L-Glutamate1-semialdehyde + tRNA-Glu  (cytosol)

23. (S)-4-Amino-5-oxopentanoate 4,5-aminomutase, EC 5.4.3.8
   5-Aminolevulinate <-> L-Glutamate1-semialdehyde  (cytosol)

24. rxn06979, EC 6.3.1.-
   2 H2O + 2 ATP + 2 L-Glutamine + Cobyrinate <-> 2 ADP + 2 Phosphate + 2 L-Glutamate + 2 H+ + Cob(II)yrinate diamide  (cytosol)

25. cobaltochelatase, EC 6.6.1.2
   H2O + ATP + Co2+ + Hydrogenobyrinate diamide <-> ADP + Phosphate + 2 H+ + Cob(II)yrinate diamide  (cytosol)

26. adenosylcobyric acid:(R)-1-aminopropan-2-yl phosphate ligase, EC 6.3.1.10
   ATP + (R)-1-Aminopropan-2-yl phosphate + Adenosylcobyric acid <-> ADP + Phosphate + 2 H+ + Adenosyl cobinamide phosphate  (cytosol)

27. Uroporphyrinogen-III carboxy-lyase, EC 4.1.1.37
   4 H+ + UroporphyrinogenIII <-> 4 CO2 + CoproporphyrinogenIII  (cytosol)

28. Bilirubin:NAD+ oxidoreductase, EC 1.3.1.24
   NADH + H+ + Biliverdin -> NAD + Bilirubin  (cytosol)

29. Bilirubin:NADP+ oxidoreductase, EC 1.3.1.24
   NADPH + H+ + Biliverdin -> NADP + Bilirubin  (cytosol)

30. S-Adenosyl-L-methionine:uroporphyrin-III C-methyltransferase, EC 4.99.1.4
   2 H+ + Siroheme -> Sirohydrochlorin + Fe2+  (cytosol)

31. S-Adenosyl-L-methionine:uroporphyrin-III C-methyltransferase, EC 1.3.1.76, 2.1.1.107
   NADH + H+ + Sirohydrochlorin -> NAD + Precorrin 2  (cytosol)

32. Mg-protoporphyrin IX magnesium-lyase, EC 6.6.1.1
   H2O + ATP + Mg + Protoporphyrin <-> ADP + Phosphate + 3 H+ + Mg-protoporphyrin IX  (cytosol)

33. Nicotinate-nucleotide:dimethylbenzimidazole, EC 2.4.2.21
   Nicotinate ribonucleotide + Dimethylbenzimidazole <-> H+ + Niacin + alpha-Ribazole 5'-phosphate  (cytosol)

34. alpha-ribazole 5-phosphate phosphatase, EC 3.1.3.73
   H2O + alpha-Ribazole 5'-phosphate -> Phosphate + H+ + alpha-Ribazole  (cytosol)

35. Adenosylcobalamin 5'-phosphate synthase, EC 2.7.8.26
   alpha-Ribazole + Adenosylcobinamide-GDP <-> GMP + Calomide  (cytosol)

36. cob(I)alamin adenosyltransferase, EC 2.5.1.17
   ATP + Cbl <-> Calomide + Triphosphate  (cytosol)

37. ATP:cob(I)yrinic acid-a,c-diamide Cobeta-adenosyltransferase, EC 2.5.1.17
   Triphosphate + Adenosyl cobyrinate diamide -> ATP + Cob(I)yrinate diamide  (cytosol)

38. ATP:cobinamide Cobeta-adenosyltransferase, EC 2.5.1.17
   Triphosphate + Adenosyl cobinamide -> ATP + Cobinamide  (cytosol)

39. Uroporphyrinogen I carboxy-lyase, EC 4.1.1.37
   4 H+ + UroporphyrinogenI <-> 4 CO2 + CoproporphyrinogenI  (cytosol)

40. precorrin-6Y:NADP+ oxidoreductase, EC 1.3.1.54
   NADP + Precorrin 6B <-> NADPH + H+ + Precorrin 6A  (cytosol)

41. sirohydrochlorin cobalt-lyase, EC 4.99.1.3
   Cobalt-precorrin 2 -> 2 H+ + Co2+ + Sirohydrochlorin  (cytosol)

42. precorrin-8X methylmutase, EC 5.4.1.2
   Cobalt-precorrin 8 <-> Cobyrinate  (cytosol)

43. adenosylcobyric acid:(R)-1-aminopropan-2-ol ligase (ADP-forming), EC 6.3.1.10
   ADP + Phosphate + H+ + Adenosyl cobinamide -> ATP + 1-Aminopropan-2-ol + Adenosylcobyric acid  (cytosol)

Subsystem: Porphyrin and chlorophyll metabolism